Acarbose and validamycin biosynthesis - Roseateles sp. MS654
KEGG pathway roj00525
Organism: Roseateles sp. MS654 (Prokaryotes > Bacteria > Betaproteobacteria > Roseateles)
Genes are placed on KEGG's reference pathway by orthology. The organism may not use every step.
Only part of this genome's gene assignments is listed here.
Class: Metabolism > Biosynthesis of other secondary metabolites

## Reactions
dTDP-glucose => dTDP-4-oxo-6-deoxy-D-glucose. dTDP-glucose <=> dTDP-4-oxo-6-deoxy-D-glucose + H2O (R06513, EC 4.2.1.46). Catalysed by dTDP-glucose 4,6-dehydratase: rfbB (ACO228_14265).
